Carotenoid Biosynthesis in an organism or community that the file does not name
Subsystem of modelXML (gzelixir/AlgorithmMarket), a genome-scale metabolic model of an organism or community that the file does not name. It holds 24 reactions and 12 genes.

1. phytoene dehydrogenase, EC 1.3.5.5
   plastoquinone-9 (thylakoid membrane) [thylakoid membrane] + 15-Cis-Phytoene [cytoplasm] → plastoquinol-9 (thylakoid membrane) [thylakoid membrane] + 15,9'-dicis-Phytofluene [cytoplasm]
   Genes: A1935

2. phytoene dehydrogenase, EC 1.3.5.5
   plastoquinone-9 (thylakoid membrane) [thylakoid membrane] + 15,9'-dicis-Phytofluene [cytoplasm] → plastoquinol-9 (thylakoid membrane) [thylakoid membrane] + 9,15,9'-tricis-zeta carotene [cytoplasm]
   Genes: A1935

3. zeta-carotene isomerase
   9,15,9'-tricis-zeta carotene ⇌ 9,9'-dicis-zeta carotene  (cytoplasm)
   Genes: A1197

4. zeta-carotene desaturase, EC 1.3.5.6
   9,9'-dicis-zeta carotene [cytoplasm] + plastoquinone-9 (thylakoid membrane) [thylakoid membrane] → plastoquinol-9 (thylakoid membrane) [thylakoid membrane] + 7,9,9'-tricis-neurosprene [cytoplasm]
   Genes: A0529

5. zeta-carotene desaturase, EC 1.3.5.6
   7,9,9'-tricis-neurosprene [cytoplasm] + plastoquinone-9 (thylakoid membrane) [thylakoid membrane] → plastoquinol-9 (thylakoid membrane) [thylakoid membrane] + 7,9,7',9'-tetracis-lycopene [cytoplasm]
   Genes: A0529

6. Carotenoid cis-trans isomerase, EC 5.2.1.13
   7,9,7',9'-tetracis-lycopene ⇌ lycopene  (cytoplasm)
   Genes: A1892

7. Lycopene cyclase, EC 5.5.1.19
   lycopene → gamma-carotene  (cytoplasm)
   Genes: A2153 and A0043

8. Lycopene cyclase, EC 5.5.1.19
   gamma-carotene → beta-carotene  (cytoplasm)
   Genes: A2153 and A0043

9. Beta-carotene oxygenase
   H+ + O2 + NADPH + beta-carotene → H2O + NADP+ + Cryptoxanthin  (cytoplasm)
   Genes: A0915

10. Beta-carotene oxygenase
   H+ + O2 + NADPH + Cryptoxanthin → H2O + NADP+ + Zeaxanthin  (cytoplasm)
   Genes: A0915

11. Beta-carotene oxygenase (ketolase)
   O2 + beta-carotene → H2O + Echinenone  (cytoplasm)
   Genes: A2809

12. Beta-carotene oxygenase
   H+ + O2 + NADPH + Echinenone → H2O + NADP+ + 3'-hydroxyechinenone  (cytoplasm)
   Genes: A0915

13. Beta-carotene desaturase
   beta-carotene → Beta,χ-carotene + 4 H+  (cytoplasm)
   Genes: A1248

14. Beta-carotene desaturase
   Beta,χ-carotene → Reneirapurpurin + 4 H+  (cytoplasm)
   Genes: A1248

15. Synechoxanthin biosynthesis
   Reneirapurpurin + H2O → 18-hydroxyreneirapurpurin + 2 H+  (cytoplasm)
   Genes: A2246

16. Synechoxanthin biosynthesis
   18-hydroxyreneirapurpurin + H2O → χ,χ-caroten-18-oate + 5 H+  (cytoplasm)
   Genes: A2246

17. Synechoxanthin biosynthesis
   χ,χ-caroten-18-oate + H2O → 18'-hydroxy-χ,χ-caroten-18-oate + 2 H+  (cytoplasm)
   Genes: A2246

18. Synechoxanthin biosynthesis
   18'-hydroxy-χ,χ-caroten-18-oate + H2O → Synechoxanthin + 5 H+  (cytoplasm)
   Genes: A2246

19. Gamma-carotene hydroxylase
   gamma-carotene + H2O → 1'-hydroxy-gamma carotene  (cytoplasm)
   Genes: A2032

20. Plectaniaxanthin
   1'-hydroxy-gamma carotene + H2O → Plectaniaxanthin  (cytoplasm)
   Genes: unknown gene

21. Beta-carotene oxygenase
   H+ + O2 + NADPH + Plectaniaxanthin → H2O + NADP+ + Myxol  (cytoplasm)
   Genes: A0915

22. Myxoxanthophyll biosynthesis, EC 2.4.1.83
   Myxol + GDP-L-fucose → H+ + Myxoxanthophyll + GDP  (cytoplasm)
   Genes: A2031

23. Gamma-carotene hydroxylase
   lycopene + H2O → 1'-hydroxy-lycopene  (cytoplasm)
   Genes: A2032

24. Lycopene cyclase, EC 5.5.1.19
   1'-hydroxy-lycopene → 1'-hydroxy-gamma carotene  (cytoplasm)
   Genes: A2153 and A0043